Path2Models BMID000000142210: One carbon pool by folate
Organism: Pantoea ananatis (strain AJ13355)
26 reactions and 18 genes.
The model assigns no subsystems; reactions are grouped by the KEGG pathway of their KEGG reaction, so a group may be only a fragment of its pathway. Arrows are two-way because the pipeline did not curate directions.

1. 5,10-Methylenetetrahydrofolate:dUMP C-methyltransferase, EC 2.1.1.45
   (6R)-5,10-methylenetetrahydrofolate + dUMP <=> dTMP + dihydrofolate(2-)  (intracellular)
   Genes: PAJ_2389

2. 5,6,7,8-tetrahydrofolate:NAD+ oxidoreductase, EC 1.5.1.3
   H(+) + NADH(2-) + dihydrofolate(2-) <=> (6S)-5,6,7,8-tetrahydrofolate + NAD(+)  (intracellular)
   Genes: PAJ_0026

3. dihydrofolate:NAD+ oxidoreductase, EC 1.5.1.3
   H(+) + NADH(2-) + folate <=> dihydrofolate(2-) + NAD(+)  (intracellular)
   Genes: PAJ_0026

4. 5,6,7,8-tetrahydrofolate:NADP+ oxidoreductase, EC 1.5.1.3
   H(+) + dihydrofolate(2-) + NADPH <=> NADP(+) + (6S)-5,6,7,8-tetrahydrofolate  (intracellular)
   Genes: PAJ_0026

5. dihydrofolate:NADP+ oxidoreductase, EC 1.5.1.3
   H(+) + NADPH + folate <=> dihydrofolate(2-) + NADP(+)  (intracellular)
   Genes: PAJ_0026

6. 5-methyltetrahydrofolate:NADP+ oxidoreductase, EC 1.5.1.20, 1.7.99.5
   H(+) + (6R)-5,10-methylenetetrahydrofolate + NADPH <=> 5-methyltetrahydrofolate(2-) + NADP(+)  (intracellular)
   Genes: PAJ_3065

7. 5-Methyltetrahydrofolate:L-homocysteine S-methyltransferase, EC 2.1.1.13, 2.1.1.14
   L-methionine zwitterion + (6S)-5,6,7,8-tetrahydrofolate <=> homocysteine zwitterion + 5-methyltetrahydrofolate(2-)  (intracellular)
   Genes: PAJ_3401 or PAJ_0281 or PAJ_0967 or PAJ_2259 or PAJ_3346

8. 5-methyltetrahydrofolate:NAD+ oxidoreductase, EC 1.5.1.20
   H(+) + NADH(2-) + (6R)-5,10-methylenetetrahydrofolate <=> 5-methyltetrahydrofolate(2-) + NAD(+)  (intracellular)
   Genes: PAJ_3065

9. 5-methyltetrahydrofolate:ferredoxin oxidoreductase, EC 1.5.7.1
   2 H(+) + 2 reduced ferredoxin + (6R)-5,10-methylenetetrahydrofolate <=> 2 oxidized ferredoxin + 5-methyltetrahydrofolate(2-)  (intracellular)
   Genes: PAJ_3065

10. 5,6,7,8-tetrahydrofolate:NAD+ oxidoreductase, EC 1.5.1.3
   2 H(+) + 2 NADH(2-) + folate <=> (6S)-5,6,7,8-tetrahydrofolate + 2 NAD(+)  (intracellular)
   Genes: PAJ_0026

11. 5,10-methylenetetrahydrofolate:NAD+ oxidoreductase, EC 1.5.1.15, 1.5.1.5
   (6R)-5,10-methylenetetrahydrofolate + NAD(+) <=> NADH(2-) + (6R)-5,10-methenyltetrahydrofolate  (intracellular)
   Genes: PAJ_0383

12. R04326, EC 2.1.2.2
   H2O + N(1)-(5-phospho-D-ribosyl)glycinamide(1-) + (6R)-5,10-methenyltetrahydrofolate <=> 2 H(+) + N(2)-formyl-N(1)-(5-phospho-D-ribosyl)glycinamide(2-) + (6S)-5,6,7,8-tetrahydrofolate  (intracellular)
   Genes: PAJ_1503 or PAJ_2115

13. 10-Formyltetrahydrofolate:5'-phosphoribosylglycinamide formyltransferase, EC 2.1.2.2
   H(+) + N(2)-formyl-N(1)-(5-phospho-D-ribosyl)glycinamide(2-) + (6S)-5,6,7,8-tetrahydrofolate <=> 10-formyltetrahydrofolate(2-) + N(1)-(5-phospho-D-ribosyl)glycinamide(1-)  (intracellular)
   Genes: PAJ_1503 or PAJ_2115 or PAJ_3389

14. 10-Formyltetrahydrofolate:5'-phosphoribosyl-5-amino-4-imidazolecarboxamide formyltransferase, EC 2.1.2.3
   10-formyltetrahydrofolate(2-) + 5-amino-1-(5-phospho-D-ribosyl)imidazole-4-carboxamide(2-) <=> 5-formamido-1-(5-phospho-D-ribosyl)imidazole-4-carboxamide(2-) + (6S)-5,6,7,8-tetrahydrofolate  (intracellular)
   Genes: PAJ_3389 or PAJ_1503 or PAJ_2115

15. 5,10-Methylenetetrahydrofolate:glycine hydroxymethyltransferase, EC 2.1.2.1
   (6R)-5,10-methylenetetrahydrofolate + H2O + glycine <=> L-serine + (6S)-5,6,7,8-tetrahydrofolate  (intracellular)
   Genes: PAJ_2166 or PAJ_2417

16. S-aminomethyldihydrolipoylprotein:(6S)-tetrahydrofolate aminomethyltransferase (ammonia-forming), EC 2.1.2.10
   NH4(+) + dihydrolipoylprotein + (6R)-5,10-methylenetetrahydrofolate <=> (6S)-5,6,7,8-tetrahydrofolate + S(8)-aminomethyldihydrolipoylprotein  (intracellular)
   Genes: PAJ_2417 or PAJ_2166

17. 10-Formyltetrahydrofolate amidohydrolase, EC 3.5.1.10
   H2O + 10-formyltetrahydrofolate(2-) <=> H(+) + formate + (6S)-5,6,7,8-tetrahydrofolate  (intracellular)
   Genes: PAJ_1420

18. Formate:tetrahydrofolate ligase (ADP-forming), EC 3.5.4.9, 6.3.4.3
   ATP + formate + (6S)-5,6,7,8-tetrahydrofolate <=> 10-formyltetrahydrofolate(2-) + ADP + phosphate  (intracellular)
   Genes: PAJ_1503 or PAJ_2115 or PAJ_3389

19. 5,10-Methenyltetrahydrofolate 5-hydrolase (decyclizing), EC 3.5.4.9, 6.3.4.3
   H2O + (6R)-5,10-methenyltetrahydrofolate <=> H(+) + 10-formyltetrahydrofolate(2-)  (intracellular)
   Genes: PAJ_0383

20. 10-Formyltetrahydrofolate:L-methionyl-tRNA N-formyltransferase, EC 2.1.2.9
   (6S)-5,6,7,8-tetrahydrofolate + N-formylmethionyl-tRNA(fMet) <=> 10-formyltetrahydrofolate(2-) + Met-tRNA(Met)  (intracellular)
   Genes: PAJ_2814

21. 5,6,7,8-tetrahydrofolate:NADP+ oxidoreductase, EC 1.5.1.3
   2 H(+) + 2 NADPH + folate <=> 2 NADP(+) + (6S)-5,6,7,8-tetrahydrofolate  (intracellular)
   Genes: PAJ_0026

22. 5,10-methylenetetrahydrofolate:NADP+ oxidoreductase, EC 1.5.1.5
   (6R)-5,10-methylenetetrahydrofolate + NADP(+) <=> (6R)-5,10-methenyltetrahydrofolate + NADPH  (intracellular)
   Genes: PAJ_0383

23. 5-Formyltetrahydrofolate cyclo-ligase (ADP-forming), EC 6.3.3.2
   H(+) + ATP + 5-Formyltetrahydrofolate <=> H(+) + (6R)-5,10-methenyltetrahydrofolate + ADP + phosphate  (intracellular)
   Genes: PAJ_2423

24. S-Aminomethyldihydrolipoylprotein:(6S)-tetrahydrofolate aminomethyltransferase (ammonia-forming), EC 2.1.2.10
   H2O + (6R)-5,10-methenyltetrahydrofolate <=> H(+) + 5-Formyltetrahydrofolate  (intracellular)
   Genes: PAJ_2417

25. 5-Formiminotetrahydrofolate:L-glutamate N-formiminotransferase, EC 2.1.2.5, 4.3.1.4
   L-glutamate + 5-formimidoyltetrahydrofolate(2-) <=> N-formimidoyl-L-glutamate(1-) + (6S)-5,6,7,8-tetrahydrofolate  (intracellular)
   Genes: PAJ_0591

26. 5,10-Methylenetetrahydrofolate:D-alanine 2-hydroxymethyltransferase, EC 2.1.2.7
   D-alanine zwitterion + (6R)-5,10-methylenetetrahydrofolate + H2O <=> 2-methylserine zwitterion + (6S)-5,6,7,8-tetrahydrofolate  (intracellular)
   Genes: PAJ_2166 or PAJ_2417